Glycerolipid metabolism in Homo sapiens
Subsystem of blankName (saracardoso/Metabolic_Models), a genome-scale metabolic model of Homo sapiens. It holds 74 reactions and 66 genes.

1. MAR00453, EC 1.1.1.1, 1.1.1.2, 1.1.1.21, 1.1.1.72
   glyceraldehyde + H+ + NADPH -> glycerol + NADP+  (cytosol)
   Genes: AKR1B1 or AKR1A1 or ADH6 or ADH1A or ADH7 or ADH1B or ADH5 or AKR1B10 or ADH4 or ADH1C
   Evidence: PMID 11716357, 6753936, 6815419, 8916913, 9693960
   KEGG R01041; MetaNetX MNXR95711 Closed in the default model.

2. MAR00456, EC 1.2.1.3
   glyceraldehyde + H2O + NAD+ -> glycerate + 2 H+ + NADH  (cytosol)
   Genes: ALDH3A2 or ALDH2 or ALDH1B1 or ALDH9A1 or ALDH7A1
   Evidence: PMID 12705826, 170276, 6189823, 6285247, 8155713
   KEGG R01752; MetaNetX MNXR100310 Closed in the default model.

3. MAR00458, EC 1.1.1.1, 1.1.1.2, 1.1.1.21, 1.1.1.72
   glycerol + NADP+ -> glyceraldehyde + H+ + NADPH  (mitochondria)
   Genes: AKR1B1 or AKR1A1 or ADH6 or ADH1A or ADH7 or ADH1B or ADH5 or AKR1B10 or ADH4 or ADH1C
   Evidence: PMID 11716357, 6753936, 6815419, 8916913, 9693960
   KEGG R01041; MetaNetX MNXR95711

4. MAR00459, EC 1.2.1.3
   glyceraldehyde + H2O + NAD+ -> glycerate + 2 H+ + NADH  (mitochondria)
   Genes: ALDH3A2 or ALDH2 or ALDH1B1 or ALDH9A1 or ALDH7A1
   Evidence: PMID 12705826, 170276, 6189823, 6285247, 8155713
   KEGG R01752; MetaNetX MNXR100310

5. MAR00486, EC 2.3.1.15
   lauroyl-CoA + sn-glycerol-3-phosphate -> 1-acylglycerol-3P-laur + CoA  (cytosol)
   Genes: GPAM or GPAT3 or GPAT4 or GPAT2
   Evidence: PMID 12573444, 17170135, 17389595

6. MAR00487, EC 2.3.1.15
   sn-glycerol-3-phosphate + tridecanoyl-CoA -> 1-acylglycerol-3P-tridec + CoA  (cytosol)
   Genes: GPAM or GPAT3 or GPAT4 or GPAT2
   Evidence: PMID 12573444, 17170135, 17389595

7. MAR00488, EC 2.3.1.15
   myristoyl-CoA + sn-glycerol-3-phosphate -> 1-acylglycerol-3P-myrist + CoA  (cytosol)
   Genes: GPAM or GPAT3 or GPAT4 or GPAT2
   Evidence: PMID 12573444, 17170135, 17389595

8. MAR00489, EC 2.3.1.15
   (9E)-tetradecenoyl-CoA + sn-glycerol-3-phosphate -> 1-acylglycerol-3P-9-tetrade + CoA  (cytosol)
   Genes: GPAM or GPAT3 or GPAT4 or GPAT2
   Evidence: PMID 12573444, 17170135, 17389595

9. MAR00490, EC 2.3.1.15
   (7Z)-tetradecenoyl-CoA + sn-glycerol-3-phosphate -> 1-acylglycerol-3P-7-tetrade + CoA  (cytosol)
   Genes: GPAM or GPAT3 or GPAT4 or GPAT2
   Evidence: PMID 12573444, 17170135, 17389595

10. MAR00491, EC 2.3.1.15
   5-tetradecenoyl-CoA + sn-glycerol-3-phosphate -> 1-acylglycerol-3P-5-tetrade + CoA  (cytosol)
   Genes: GPAM or GPAT3 or GPAT4 or GPAT2
   Evidence: PMID 12573444, 17170135, 17389595

11. MAR00492, EC 2.3.1.15
   pentadecanoyl-CoA + sn-glycerol-3-phosphate -> 1-acylglycerol-3P-pentade + CoA  (cytosol)
   Genes: GPAM or GPAT3 or GPAT4 or GPAT2
   Evidence: PMID 12573444, 17170135, 17389595

12. MAR00493, EC 2.3.1.15
   palmitoyl-CoA + sn-glycerol-3-phosphate -> 1-acylglycerol-3P-palm + CoA  (cytosol)
   Genes: GPAM or GPAT3 or GPAT4 or GPAT2
   Evidence: PMID 12573444, 17170135, 17389595

13. MAR00494, EC 2.3.1.15
   palmitoleoyl-CoA + sn-glycerol-3-phosphate -> 1-acylglycerol-3P-palmn + CoA  (cytosol)
   Genes: GPAM or GPAT3 or GPAT4 or GPAT2
   Evidence: PMID 12573444, 17170135, 17389595 Closed in the default model.

14. MAR00495, EC 2.3.1.15
   7-hexadecenoyl-CoA + sn-glycerol-3-phosphate -> 1-acylglycerol-3P-7-hexade + CoA  (cytosol)
   Genes: GPAM or GPAT3 or GPAT4 or GPAT2
   Evidence: PMID 12573444, 17170135, 17389595

15. MAR00496, EC 2.3.1.15
   heptadecanoyl-CoA + sn-glycerol-3-phosphate -> 1-acylglycerol-3P-heptade + CoA  (cytosol)
   Genes: GPAM or GPAT3 or GPAT4 or GPAT2
   Evidence: PMID 12573444, 17170135, 17389595

16. MAR00497, EC 2.3.1.15
   (10Z)-heptadecenoyl-CoA + sn-glycerol-3-phosphate -> 1-acylglycerol-3P-10-heptade + CoA  (cytosol)
   Genes: GPAM or GPAT3 or GPAT4 or GPAT2
   Evidence: PMID 12573444, 17170135, 17389595

17. MAR00498, EC 2.3.1.15
   9-heptadecenoyl-CoA + sn-glycerol-3-phosphate -> 1-acylglycerol-3P-9-heptade + CoA  (cytosol)
   Genes: GPAM or GPAT3 or GPAT4 or GPAT2
   Evidence: PMID 12573444, 17170135, 17389595

18. MAR00499, EC 2.3.1.15
   sn-glycerol-3-phosphate + stearoyl-CoA -> 1-acylglycerol-3P-stea + CoA  (cytosol)
   Genes: GPAM or GPAT3 or GPAT4 or GPAT2
   Evidence: PMID 12573444, 17170135, 17389595

19. MAR00500, EC 2.3.1.15
   (13Z)-octadecenoyl-CoA + sn-glycerol-3-phosphate -> 1-acylglycerol-3P-13-octade + CoA  (cytosol)
   Genes: GPAM or GPAT3 or GPAT4 or GPAT2
   Evidence: PMID 12573444, 17170135, 17389595

20. MAR00501, EC 2.3.1.15
   cis-vaccenoyl-CoA + sn-glycerol-3-phosphate -> 1-acylglycerol-3P-cis-vac + CoA  (cytosol)
   Genes: GPAM or GPAT3 or GPAT4 or GPAT2
   Evidence: PMID 12573444, 17170135, 17389595

21. MAR00502, EC 2.3.1.15
   oleoyl-CoA + sn-glycerol-3-phosphate -> 1-acylglycerol-3P-ol + CoA  (cytosol)
   Genes: GPAM or GPAT3 or GPAT4 or GPAT2
   Evidence: PMID 12573444, 17170135, 17389595

22. MAR00503, EC 2.3.1.15
   (9E)-octadecenoyl-CoA + sn-glycerol-3-phosphate -> 1-acylglycerol-3P-9-octade + CoA  (cytosol)
   Genes: GPAM or GPAT3 or GPAT4 or GPAT2
   Evidence: PMID 12573444, 17170135, 17389595

23. MAR00504, EC 2.3.1.15
   (7Z)-octadecenoyl-CoA + sn-glycerol-3-phosphate -> 1-acylglycerol-3P-7-octade + CoA  (cytosol)
   Genes: GPAM or GPAT3 or GPAT4 or GPAT2
   Evidence: PMID 12573444, 17170135, 17389595

24. MAR00505, EC 2.3.1.15
   (6Z,9Z)-octadecadienoyl-CoA + sn-glycerol-3-phosphate -> 1-acylglycerol-3P-6,9-octa + CoA  (cytosol)
   Genes: GPAM or GPAT3 or GPAT4 or GPAT2
   Evidence: PMID 12573444, 17170135, 17389595

25. MAR00506, EC 2.3.1.15
   nonadecanoyl-CoA + sn-glycerol-3-phosphate -> 1-acylglycerol-3P-nanode + CoA  (cytosol)
   Genes: GPAM or GPAT3 or GPAT4 or GPAT2

26. MAR00507, EC 2.3.1.15
   eicosanoyl-CoA + sn-glycerol-3-phosphate -> 1-acylglycerol-3P-eico + CoA  (cytosol)
   Genes: GPAM or GPAT3 or GPAT4 or GPAT2
   Evidence: PMID 12573444, 17170135, 17389595

27. MAR00508, EC 2.3.1.15
   (13Z)-eicosenoyl-CoA + sn-glycerol-3-phosphate -> 1-acylglycerol-3P-13-eicose + CoA  (cytosol)
   Genes: GPAM or GPAT3 or GPAT4 or GPAT2
   Evidence: PMID 12573444, 17170135, 17389595

28. MAR00509, EC 2.3.1.15
   (11Z)-eicosenoyl-CoA + sn-glycerol-3-phosphate -> 1-acylglycerol-3P-11-eico + CoA  (cytosol)
   Genes: GPAM or GPAT3 or GPAT4 or GPAT2
   Evidence: PMID 12573444, 17170135, 17389595

29. MAR00510, EC 2.3.1.15
   9-eicosenoyl-CoA + sn-glycerol-3-phosphate -> 1-acylglycerol-3P-9-eicose + CoA  (cytosol)
   Genes: GPAM or GPAT3 or GPAT4 or GPAT2
   Evidence: PMID 12573444, 17170135, 17389595

30. MAR00511, EC 2.3.1.15
   (8Z,11Z)-eicosadienoyl-CoA + sn-glycerol-3-phosphate -> 1-acylglycerol-3P-8,11-eico + CoA  (cytosol)
   Genes: GPAM or GPAT3 or GPAT4 or GPAT2
   Evidence: PMID 12573444, 17170135, 17389595

31. MAR00512, EC 2.3.1.15
   (5Z,8Z,11Z)-eicosatrienoyl-CoA + sn-glycerol-3-phosphate -> 1-acylglycerol-3P-5,8,11-eico + CoA  (cytosol)
   Genes: GPAM or GPAT3 or GPAT4 or GPAT2
   Evidence: PMID 12573444, 17170135, 17389595

32. MAR00513, EC 2.3.1.15
   heneicosanoyl-CoA + sn-glycerol-3-phosphate -> 1-acylglycerol-3P-heneico + CoA  (cytosol)
   Genes: GPAM or GPAT3 or GPAT4 or GPAT2

33. MAR00514, EC 2.3.1.15
   docosanoyl-CoA + sn-glycerol-3-phosphate -> 1-acylglycerol-3P-docosa + CoA  (cytosol)
   Genes: GPAM or GPAT3 or GPAT4 or GPAT2
   Evidence: PMID 12573444, 17170135, 17389595

34. MAR00515, EC 2.3.1.15
   (13Z)-docosenoyl-CoA + sn-glycerol-3-phosphate -> 1-acylglycerol-3P-13-docose + CoA  (cytosol)
   Genes: GPAM or GPAT3 or GPAT4 or GPAT2
   Evidence: PMID 12573444, 17170135, 17389595

35. MAR00516, EC 2.3.1.15
   (11Z)-docosenoyl-CoA + sn-glycerol-3-phosphate -> 1-acylglycerol-3P-11-docose + CoA  (cytosol)
   Genes: GPAM or GPAT3 or GPAT4 or GPAT2
   Evidence: PMID 12573444, 17170135, 17389595

36. MAR00517, EC 2.3.1.15
   sn-glycerol-3-phosphate + tricosanoyl-CoA -> 1-acylglycerol-3P-trico + CoA  (cytosol)
   Genes: GPAM or GPAT3 or GPAT4 or GPAT2
   Evidence: PMID 12573444, 17170135, 17389595

37. MAR00518, EC 2.3.1.15
   sn-glycerol-3-phosphate + tetracosanoyl-CoA -> 1-acylglycerol-3P-tetraco + CoA  (cytosol)
   Genes: GPAM or GPAT3 or GPAT4 or GPAT2
   Evidence: PMID 12573444, 17170135, 17389595

38. MAR00519, EC 2.3.1.15
   (15Z)-tetracosenoyl-CoA + sn-glycerol-3-phosphate -> 1-acylglycerol-3P-15-tetra + CoA  (cytosol)
   Genes: GPAM or GPAT3 or GPAT4 or GPAT2
   Evidence: PMID 12573444, 17170135, 17389595

39. MAR00520, EC 2.3.1.15
   hexacosanoyl-CoA + sn-glycerol-3-phosphate -> 1-acylglycerol-3P-hexacosa + CoA  (cytosol)
   Genes: GPAM or GPAT3 or GPAT4 or GPAT2
   Evidence: PMID 12573444, 17170135, 17389595

40. MAR00521, EC 2.3.1.15
   hexacosenoyl-CoA + sn-glycerol-3-phosphate -> 1-acylglycerol-3P-hexecose + CoA  (cytosol)
   Genes: GPAM or GPAT3 or GPAT4 or GPAT2
   Evidence: PMID 12573444, 17170135, 17389595

41. MAR00522, EC 2.3.1.15
   linolenoyl-CoA + sn-glycerol-3-phosphate -> 1-acylglycerol-3P-linolen + CoA  (cytosol)
   Genes: GPAM or GPAT3 or GPAT4 or GPAT2
   Evidence: PMID 12573444, 17170135, 17389595

42. MAR00523, EC 2.3.1.15
   (6Z,9Z,12Z,15Z)-octadecatetraenoyl-CoA + sn-glycerol-3-phosphate -> 1-acylglycerol-3P-6,9,12,15-octa + CoA  (cytosol)
   Genes: GPAM or GPAT3 or GPAT4 or GPAT2
   Evidence: PMID 12573444, 17170135, 17389595

43. MAR00524, EC 2.3.1.15
   (8Z,11Z,14Z,17Z)-eicosatetraenoyl-CoA + sn-glycerol-3-phosphate -> 1-acylglycerol-3P-8,11,14,17-eico + CoA  (cytosol)
   Genes: GPAM or GPAT3 or GPAT4 or GPAT2
   Evidence: PMID 12573444, 17170135, 17389595

44. MAR00525, EC 2.3.1.15
   (5Z,8Z,11Z,14Z,17Z)-eicosapentaenoyl-CoA + sn-glycerol-3-phosphate -> 1-acylglycerol-3P-5,8,11,14,17-eico + CoA  (cytosol)
   Genes: GPAM or GPAT3 or GPAT4 or GPAT2
   Evidence: PMID 12573444, 17170135, 17389595

45. MAR00526, EC 2.3.1.15
   (7Z,10Z,13Z,16Z,19Z)-docosapentaenoyl-CoA + sn-glycerol-3-phosphate -> 1-acylglycerol-3P-7,10,13,16,19-docosa + CoA  (cytosol)
   Genes: GPAM or GPAT3 or GPAT4 or GPAT2
   Evidence: PMID 12573444, 17170135, 17389595

46. MAR00527, EC 2.3.1.15
   (9Z,12Z,15Z,18Z,21Z)-tetracosapentaenoyl-CoA + sn-glycerol-3-phosphate -> 1-acylglycerol-3P-9,12,15,18,21-tetra + CoA  (cytosol)
   Genes: GPAM or GPAT3 or GPAT4 or GPAT2
   Evidence: PMID 12573444, 17170135, 17389595

47. MAR00528, EC 2.3.1.15
   (6Z,9Z,12Z,15Z,18Z,21Z)-tetracosahexaenoyl-CoA + sn-glycerol-3-phosphate -> 1-acylglycerol-3P-6,9,12,15,18,21-tetra + CoA  (cytosol)
   Genes: GPAM or GPAT3 or GPAT4 or GPAT2
   Evidence: PMID 12573444, 17170135, 17389595

48. MAR00529, EC 2.3.1.15
   (4Z,7Z,10Z,13Z,16Z,19Z)-docosahexaenoyl-CoA + sn-glycerol-3-phosphate -> 1-acylglycerol-3P-4,7,10,13,16,19-doco + CoA  (cytosol)
   Genes: GPAM or GPAT3 or GPAT4 or GPAT2
   Evidence: PMID 12573444, 17170135, 17389595

49. MAR00530, EC 2.3.1.15
   (11Z,14Z,17Z)-eicosatrienoyl-CoA + sn-glycerol-3-phosphate -> 1-acylglycerol-3P-11,14,17-eico + CoA  (cytosol)
   Genes: GPAM or GPAT3 or GPAT4 or GPAT2
   Evidence: PMID 12573444, 17170135, 17389595

50. MAR00531, EC 2.3.1.15
   13,16,19-docosatrienoyl-CoA + sn-glycerol-3-phosphate -> 1-acylglycerol-3P-13,16,19-doco + CoA  (cytosol)
   Genes: GPAM or GPAT3 or GPAT4 or GPAT2
   Evidence: PMID 12573444, 17170135, 17389595

51. MAR00532, EC 2.3.1.15
   10,13,16,19-docosatetraenoyl-CoA + sn-glycerol-3-phosphate -> 1-acylglycerol-3P-10,13,16,19-doco + CoA  (cytosol)
   Genes: GPAM or GPAT3 or GPAT4 or GPAT2
   Evidence: PMID 12573444, 17170135, 17389595

52. MAR00533, EC 2.3.1.15
   12,15,18,21-tetracosatetraenoyl-CoA + sn-glycerol-3-phosphate -> 1-acylglycerol-3P-12,15,18,21-tetra + CoA  (cytosol)
   Genes: GPAM or GPAT3 or GPAT4 or GPAT2
   Evidence: PMID 12573444, 17170135, 17389595

53. MAR00534, EC 2.3.1.15
   linoleoyl-CoA + sn-glycerol-3-phosphate -> 1-acylglycerol-3P-lin + CoA  (cytosol)
   Genes: GPAM or GPAT3 or GPAT4 or GPAT2
   Evidence: PMID 12573444, 17170135, 17389595

54. MAR00535, EC 2.3.1.15
   gamma-linolenoyl-CoA + sn-glycerol-3-phosphate -> 1-acylglycerol-3P-gamma-lin + CoA  (cytosol)
   Genes: GPAM or GPAT3 or GPAT4 or GPAT2
   Evidence: PMID 12573444, 17170135, 17389595

55. MAR00536, EC 2.3.1.15
   dihomo-gamma-linolenoyl-CoA + sn-glycerol-3-phosphate -> 1-acylglycerol-3P-dihomo-gamma + CoA  (cytosol)
   Genes: GPAM or GPAT3 or GPAT4 or GPAT2
   Evidence: PMID 12573444, 17170135, 17389595

56. MAR00537, EC 2.3.1.15
   arachidonyl-CoA + sn-glycerol-3-phosphate -> 1-acylglycerol-3P-arach + CoA  (cytosol)
   Genes: GPAM or GPAT3 or GPAT4 or GPAT2
   Evidence: PMID 12573444, 17170135, 17389595

57. MAR00538, EC 2.3.1.15
   (7Z,10Z,13Z,16Z)-docosatetraenoyl-CoA + sn-glycerol-3-phosphate -> 1-acylglycerol-3P-7,10,13,16-docosa + CoA  (cytosol)
   Genes: GPAM or GPAT3 or GPAT4 or GPAT2
   Evidence: PMID 12573444, 17170135, 17389595

58. MAR00539, EC 2.3.1.15
   (9Z,12Z,15Z,18Z)-tetracosatetraenoyl-CoA + sn-glycerol-3-phosphate -> 1-acylglycerol-3P-9,12,15,18-tetraco + CoA  (cytosol)
   Genes: GPAM or GPAT3 or GPAT4 or GPAT2
   Evidence: PMID 12573444, 17170135, 17389595

59. MAR00540, EC 2.3.1.15
   (6Z,9Z,12Z,15Z,18Z)-tetracosapentaenoyl-CoA + sn-glycerol-3-phosphate -> 1-acylglycerol-3P-6,9,12,15,18-tetraco + CoA  (cytosol)
   Genes: GPAM or GPAT3 or GPAT4 or GPAT2
   Evidence: PMID 12573444, 17170135, 17389595

60. MAR00541, EC 2.3.1.15
   (4Z,7Z,10Z,13Z,16Z)-docosapentaenoyl-CoA + sn-glycerol-3-phosphate -> 1-acylglycerol-3P-4,7,10,13,16-docosa + CoA  (cytosol)
   Genes: GPAM or GPAT3 or GPAT4 or GPAT2
   Evidence: PMID 12573444, 17170135, 17389595

61. MAR00542, EC 2.3.1.15
   (11Z,14Z)-eicosadienoyl-CoA + sn-glycerol-3-phosphate -> 1-acylglycerol-3P-11,14-eicosa + CoA  (cytosol)
   Genes: GPAM or GPAT3 or GPAT4 or GPAT2
   Evidence: PMID 12573444, 17170135, 17389595

62. MAR00543, EC 2.3.1.15
   (13Z,16Z)-docosadienoyl-CoA + sn-glycerol-3-phosphate -> 1-acylglycerol-3P-13,16-docosa + CoA  (cytosol)
   Genes: GPAM or GPAT3 or GPAT4 or GPAT2
   Evidence: PMID 12573444, 17170135, 17389595

63. MAR00544, EC 2.3.1.15
   10,13,16-docosatrienoyl-CoA + sn-glycerol-3-phosphate -> 1-acylglycerol-3P-10,13,16-docosa + CoA  (cytosol)
   Genes: GPAM or GPAT3 or GPAT4 or GPAT2
   Evidence: PMID 12573444, 17170135, 17389595

64. MAR00673, EC 2.7.1.94
   1-acylglycerol-LD-TG1 pool + ATP -> ADP + H+ + 1-acylglycerol-3P pool  (cytosol)
   Genes: AGK
   KEGG R02757; MetaNetX MNXR107708 Closed in the default model.

65. MAR00588, EC 2.3.1.51
   1-acylglycerol-3P pool + acyl-CoA pool -> CoA + phosphatidate-LD-TAG pool  (cytosol)
   Genes: ABHD5 or AGPAT4 or MBOAT2 or AGPAT5 or AGPAT3 or AGPAT2 or MBOAT1 or LCLAT1 or AGPAT1
   Evidence: PMID 16620771
   KEGG R02241 Closed in the default model.

66. MAR00596, EC 3.1.3.4
   H2O + phosphatidate-LD-TAG pool -> 1,2-diacylglycerol-LD-TAG pool + Pi  (cytosol)
   Genes: PLPP1 or LPIN2 or PLPPR2 or PLPPR4 or PLPPR3 or LPIN3 or LPIN1 or PLPP2 or PLPP5 or PLPP3 or PLPP4
   Evidence: PMID 15258914, 8403799
   KEGG R02239 Closed in the default model.

67. MAR00674, EC 2.7.1.94
   1-acylglycerol-LD-PC pool + ATP -> ADP + H+ + 1-acylglycerol-3P pool  (cytosol)
   Genes: AGK
   KEGG R02757 Closed in the default model.

68. MAR00675, EC 2.7.1.94
   1-acylglycerol-LD-PE pool + ATP -> ADP + H+ + 1-acylglycerol-3P pool  (cytosol)
   Genes: AGK
   KEGG R02757 Closed in the default model.

69. MAR00676, EC 2.7.1.94
   1-acylglycerol-LD-PS pool + ATP -> ADP + H+ + 1-acylglycerol-3P pool  (cytosol)
   Genes: AGK
   KEGG R02757 Closed in the default model.

70. MAR00677, EC 2.7.1.94
   1-acylglycerol-LD-PI pool + ATP -> ADP + H+ + 1-acylglycerol-3P pool  (cytosol)
   Genes: AGK
   KEGG R02757

71. MAR00678, EC 2.7.1.94
   1-acylglycerol-LD-SM pool + ATP -> ADP + H+ + 1-acylglycerol-3P pool  (cytosol)
   Genes: AGK
   KEGG R02757 Closed in the default model.

72. MAR04296, EC 4.2.3.2
   ethanolamine-phosphate + H2O -> acetaldehyde + H+ + NH3 + Pi  (cytosol)
   Genes: ETNPPL
   Evidence: PMID 5498429
   Rhea 17890, 17889; KEGG R00748; MetaNetX MNXR105311 Closed in the default model.

73. MAR04390, EC 3.1.3.1
   DHAP + H2O -> glycerone + Pi  (extracellular)
   Genes: ALPL or ALPP or ALPG or ALPI
   Evidence: PMID 1730777, 3042787
   KEGG R01010; MetaNetX MNXR95764 Closed in the default model.

74. MAR05254, EC 3.1.1.4
   H2O + PC-LD pool -> 2-lysolecithin pool + H+ + fatty acid pool  (lysosome)
   Genes: PLA2G10 or PLA2G3 or PLA2G4C or PLA2G4A or PLA2G2D or PLA2G12A or PLA2G5 or PLA2G12B or PLA2G2F or PLA2G4D or PLB1 or PLA2G4F or JMJD7-PLA2G4B or PLA2G1B or PLAAT3 or PLA2G6 or PLA2G2C or PLA2G4E or PLA2G2A or PLA2G2E or PLA2G4B
   Evidence: PMID 11275266, 14744027, 7356635
   KEGG R01315 Closed in the default model.

Genes: AKR1B1, AKR1A1, ADH6, ADH1A, ADH7, ADH1B, ADH5, AKR1B10, ADH4, ADH1C, ALDH3A2, ALDH2, ALDH1B1, ALDH9A1, ALDH7A1, GPAM, GPAT3, GPAT4, GPAT2, ABHD5, AGPAT4, MBOAT2, AGPAT5, AGPAT3, AGPAT2, MBOAT1, LCLAT1, AGPAT1, PLPP1, LPIN2, PLPPR2, PLPPR4, PLPPR3, LPIN3, LPIN1, PLPP2, PLPP5, PLPP3, PLPP4, AGK, ETNPPL, ALPL, ALPP, ALPG, ALPI, PLA2G10, PLA2G3, PLA2G4C, PLA2G4A, PLA2G2D, PLA2G12A, PLA2G5, PLA2G12B, PLA2G2F, PLA2G4D, PLB1, PLA2G4F, JMJD7-PLA2G4B, PLA2G1B, PLAAT3, PLA2G6, PLA2G2C, PLA2G4E, PLA2G2A, PLA2G2E, PLA2G4B